Glutathione metabolism in Escherichia coli
Subsystem of 562.0 (lanl/friendlyNets), a genome-scale metabolic model of Escherichia coli. It holds 8 reactions and 13 genes.
The model file names no subsystems; reactions are grouped by the subsystem or pathway that their identifiers have in BiGG, VMH, KEGG or MetaCyc, so a group may be only a fragment of its pathway.

- ATP + Glycine + gamma-Glutamylcysteine → ADP + Phosphate + GSH + H+ in the cytosol. gamma-L-Glutamyl-L-cysteine:glycine ligase (ADP-forming) (EC 6.3.2.3), encoded by MCZ6946565.1.
- Glutathionylspermidine + H2O ⇌ GSH + Spermidine in the cytosol. gamma-L-Glutamyl-L-cysteinyl-glycine:spermidine amidase (EC 3.5.1.-, 3.5.1.78), encoded by MCZ6946619.1.
- H2O2 + 2 GSH → 2 H2O + Oxidized glutathione in the cytosol. Glutathione:hydrogen-peroxide oxidoreductase (EC 1.11.1.9), encoded by MCZ6945320.1.
- NADP + 2 GSH ⇌ NADPH + H+ + Oxidized glutathione in the cytosol. glutathione:NADP+ oxidoreductase (EC 1.6.4.2, 1.8.1.7), encoded by MCZ6947110.1.
- H2O + GSH ⇌ L-Glutamate + Cys-Gly in the cytosol. glutathione gamma-glutamylaminopeptidase (EC 2.3.2.2, 3.4.19.13), encoded by MCZ6947050.1.
- L-Glutamate + L-Cysteine + ATP → ADP + Phosphate + H+ + gamma-Glutamylcysteine in the cytosol. L-Glutamate:L-cysteine gamma-ligase (ADP-forming) (EC 6.3.2.2), encoded by MCZ6946286.1.
- H2O + Cys-Gly ⇌ Glycine + L-Cysteine in the cytosol. L-cysteinylglycine dipeptidase (EC 3.4.11.1, 3.4.11.2, 3.4.11.23), encoded by MCZ6947925.1 or MCZ6948895.1 or MCZ6947925.1 or MCZ6948895.1 or MCZ6946123.1 or MCZ6949000.1 or MCZ6948165.1 or MCZ6945992.1 or MCZ6947893.1.
- ATP + GSH + Spermidine → ADP + Phosphate + H+ + Glutathionylspermidine in the cytosol. gamma-L-Glutamyl-L-cysteinyl-glycine:spermidine ligase (ADP-forming) (EC 6.3.1.8, 6.3.1.9), encoded by MCZ6946619.1.

Genes: MCZ6946565.1, MCZ6946286.1, MCZ6946619.1, MCZ6947925.1, MCZ6948895.1, MCZ6946123.1, MCZ6949000.1, MCZ6948165.1, MCZ6945992.1, MCZ6947893.1, MCZ6945320.1, MCZ6947050.1, MCZ6947110.1